One subsystem of GintestinalisAssemblageBGS_B (maureencarey/paradigm), a genome-scale metabolic model of an organism or community that the file does not name: 10 reactions and 9 genes.
The model file names no subsystems; reactions are grouped by the subsystem or pathway that their identifiers have in BiGG, VMH, KEGG or MetaCyc, so a group may be only a fragment of its pathway.

1. 1 phosphatidylinositol 3 kinase  yeast specific
   ATP + 0.01 Phosphatidyl 1D myo inositol yeast specific -> ADP + H+ + 0.01 Phosphatidyl 1D myo 3 inositol yeast specific  (cytoplasm)
   Genes: GSB_152351-t26_1-p1 or GSB_35180-t26_1-p1
   MetaNetX MNXR102847

2. Phosphatidylinositol 3 phosphate 5 kinase  yeast specfic
   ATP + 0.01 Phosphatidyl 1D myo 3 inositol yeast specific -> ADP + H+ + 0.01 1 Phosphatidyl D myo inositol 3 5 bisphosphate yeast specific  (cytoplasm)
   Genes: GSB_16653-t26_1-p1
   MetaNetX MNXR102710

3. 1 phosphatidylinositol 3 5 bisphosphate 5 phosphatase  yeast specific
   H2O + 0.01 1 Phosphatidyl D myo inositol 3 5 bisphosphate yeast specific -> Phosphate + 0.01 Phosphatidyl 1D myo 3 inositol yeast specific  (cytoplasm)
   Genes: GSB_14787-t26_1-p1 or GSB_150444-t26_1-p1
   MetaNetX MNXR102701

4. CDP Diacylglycerol synthetase  yeast specific
   CTP + H+ + 0.01 Phosphatidate yeast specific -> 0.01 CDPdiacylglycerol yeast specific + Diphosphate  (cytoplasm)
   Genes: GSB_151415-t26_1-p1
   MetaNetX MNXR97171

5. Phosphatidylinositol 4 kinase  yeast specific
   ATP + 0.01 Phosphatidyl 1D myo inositol yeast specific -> ADP + H+ + 0.01 Phosphatidyl 1D myo 4 inositol yeast specific  (cytoplasm)
   Genes: GSB_150044-t26_1-p1
   MetaNetX MNXR102848

6. Phosphatidylinositol 4 phosphate 5 kinase  yeast specfic
   ATP + 0.01 Phosphatidyl 1D myo 4 inositol yeast specific -> ADP + H+ + 0.01 1 Phosphatidyl D myo inositol 4 5 bisphosphate yeast specific  (cytoplasm)
   Genes: GSB_150280-t26_1-p1 or GSB_16653-t26_1-p1
   MetaNetX MNXR102788

7. 1 phosphatidylinositol 4 5 bisphosphate 5 phosphatase  yeast specific
   H2O + 0.01 1 Phosphatidyl D myo inositol 4 5 bisphosphate yeast specific -> Phosphate + 0.01 Phosphatidyl 1D myo 4 inositol yeast specific  (cytoplasm)
   Genes: GSB_14787-t26_1-p1
   MetaNetX MNXR102712

8. Phosphatidylserine decarboxylase  yeast specific  Golgi
   H+ + 0.01 Phosphatidylserine yeast specific -> CO2 + 0.01 Phosphatidylethanolamine yeast specific  (cytoplasm)
   Genes: GSB_151020-t26_1-p1
   MetaNetX MNXR103242

9. Phosphatidylserine decarboxylase  yeast specific  mitochondrial
   H+ + 0.01 Phosphatidylserine yeast specific -> CO2 + 0.01 Phosphatidylethanolamine yeast specific  (cytoplasm)
   Genes: GSB_151020-t26_1-p1
   MetaNetX MNXR103242

10. Phosphatidylserine decarboxylase  yeast specific  vacuolar
   H+ + 0.01 Phosphatidylserine yeast specific -> CO2 + 0.01 Phosphatidylethanolamine yeast specific  (cytoplasm)
   Genes: GSB_151020-t26_1-p1
   MetaNetX MNXR103242

Genes: GSB_14787-t26_1-p1, GSB_150444-t26_1-p1, GSB_152351-t26_1-p1, GSB_35180-t26_1-p1, GSB_16653-t26_1-p1, GSB_151415-t26_1-p1, GSB_150280-t26_1-p1, GSB_150044-t26_1-p1, GSB_151020-t26_1-p1

Subsystem: Phospholipid Biosynthesis